Pyrimidine metabolism - Streptococcus thermophilus ND03
KEGG pathway stn00240
Organism: Streptococcus thermophilus ND03 (Prokaryotes > Bacteria > Bacilli > Streptococcus)
Genes are placed on KEGG's reference pathway by orthology. The organism may not use every step.
Class: Metabolism > Nucleotide metabolism

## Pyrimidine deoxyribonucleotide biosynthesis, UDP => dTTP (module M00938, complete in this genome)
(1) UDP => dUDP. dUDP + Thioredoxin disulfide + H2O <=> Thioredoxin + UDP (R02018, EC 1.17.4.1). Catalysed by ribonucleoside-diphosphate reductase alpha chain: STND_1220; ribonucleoside-diphosphate reductase beta chain: STND_1221.
(2) dUDP <=> dUTP. ATP + dUDP <=> ADP + dUTP (R02331, EC 2.7.4.6). Catalysed by nucleoside-diphosphate kinase: STND_0878.
(3) dUTP => dUMP. dUTP + H2O <=> dUMP + Diphosphate (R02100, EC 3.6.1.23). Catalysed by dUTP diphosphatase: STND_1761.
(4) dUMP => dTMP. dUMP + 5,10-Methylenetetrahydrofolate <=> Dihydrofolate + dTMP (R02101, EC 2.1.1.45). Catalysed by thymidylate synthase: STND_0578.
(5) dTMP => dTDP. ATP + dTMP <=> ADP + dTDP (R02094, EC 2.7.4.9). Catalysed by dTMP kinase: STND_0486.
(6) dTDP <=> dTTP. ATP + dTDP <=> ADP + dTTP (R02093, EC 2.7.4.6). Catalysed by nucleoside-diphosphate kinase: STND_0878.

## Pyrimidine ribonucleotide biosynthesis, UMP => UDP/UTP,CDP/CTP (module M00052, complete in this genome)
(1) UMP <=> UDP. ATP + UMP <=> ADP + UDP (R00158, EC 2.7.4.22). Catalysed by uridylate kinase: STND_0433.
(2) UDP <=> UTP. ATP + UDP <=> ADP + UTP (R00156, EC 2.7.4.6). Catalysed by nucleoside-diphosphate kinase: STND_0878.
(3) UTP => CTP. ATP + UTP + Ammonia <=> ADP + Orthophosphate + CTP (R00571, EC 6.3.4.2). Catalysed by CTP synthase: STND_0138. Alternatively: ATP + UTP + L-Glutamine + H2O <=> ADP + Orthophosphate + CTP + L-Glutamate (R00573, EC 6.3.4.2). Catalysed by CTP synthase: STND_0138.
(4) CTP <=> CDP. ATP + CDP <=> ADP + CTP (R00570, EC 2.7.4.6). Catalysed by nucleoside-diphosphate kinase: STND_0878.

## Deoxyribonucleotide biosynthesis, ADP/GDP/CDP/UDP => dATP/dGTP/dCTP/dUTP (module M00053, complete in this genome)
(1) ADP => dADP. dADP + Thioredoxin disulfide + H2O <=> Thioredoxin + ADP (R02017, EC 1.17.4.1). Catalysed by ribonucleoside-diphosphate reductase alpha chain: STND_1220; ribonucleoside-diphosphate reductase beta chain: STND_1221.
(2) dADP => dATP. ATP + dADP <=> ADP + dATP (R01137, EC 2.7.4.6). Catalysed by nucleoside-diphosphate kinase: STND_0878.
(3) New starting compound: GDP => dGDP. dGDP + Thioredoxin disulfide + H2O <=> GDP + Thioredoxin (R02019, EC 1.17.4.1). Catalysed by ribonucleoside-diphosphate reductase alpha chain: STND_1220; ribonucleoside-diphosphate reductase beta chain: STND_1221.
(4) dGDP => dGTP. ATP + dGDP <=> ADP + dGTP (R01857, EC 2.7.4.6). Catalysed by nucleoside-diphosphate kinase: STND_0878.
(5) New starting compound: CDP => dCDP. dCDP + Thioredoxin disulfide + H2O <=> Thioredoxin + CDP (R02024, EC 1.17.4.1). Catalysed by ribonucleoside-diphosphate reductase alpha chain: STND_1220; ribonucleoside-diphosphate reductase beta chain: STND_1221.
(6) dCDP <=> dCTP. ATP + dCDP <=> ADP + dCTP (R02326, EC 2.7.4.6). Catalysed by nucleoside-diphosphate kinase: STND_0878.
(7) New starting compound: UDP => dUDP. Reaction R02018 (STND_1220, STND_1221), as in step 1 of module M00938.
(8) dUDP <=> dUTP. Reaction R02331 (STND_0878), as in step 2 of module M00938.

## De novo pyrimidine biosynthesis, glutamine (+ PRPP) => UMP (module M00051, partly present)
(1) L-Glutamine => Carbamoyl phosphate. 2 ATP + L-Glutamine + HCO3- + H2O <=> 2 ADP + Orthophosphate + L-Glutamate + Carbamoyl phosphate (R00575, EC 6.3.5.5). Catalysed by carbamoyl-phosphate synthase large subunit: STND_0524; carbamoyl-phosphate synthase small subunit: STND_0523.
(2) Carbamoyl phosphate => N-Carbamoyl-L-aspartate. Carbamoyl phosphate + L-Aspartate <=> Orthophosphate + N-Carbamoyl-L-aspartate (R01397, EC 2.1.3.2). Catalysed by aspartate carbamoyltransferase catalytic subunit: STND_0522.
(3) N-Carbamoyl-L-aspartate <=> (S)-Dihydroorotate. (S)-Dihydroorotate + H2O <=> N-Carbamoyl-L-aspartate (R01993, EC 3.5.2.3). Catalysed by dihydroorotase: STND_0992.
(4) (S)-Dihydroorotate <=> Orotate. (S)-Dihydroorotate + Fumarate <=> Orotate + Succinate (R01867, EC 1.3.98.1). Catalysed by dihydroorotate dehydrogenase (fumarate): STND_1143. Alternatively: (S)-Dihydroorotate + NAD+ <=> Orotate + H+ + NADH (R01869, EC 1.3.1.14). Catalysed by dihydroorotate dehydrogenase electron transfer subunit: STND_0917; dihydroorotate dehydrogenase (NAD+) catalytic subunit: STND_0918.
(5) Orotate + 5-Phospho-alpha-D-ribose 1-diphosphate <=> Orotidine 5'-phosphate. Orotidine 5'-phosphate + Diphosphate <=> Orotate + 5-Phospho-alpha-D-ribose 1-diphosphate (R01870, EC 2.4.2.10). Catalysed by orotate phosphoribosyltransferase: STND_0930.
(6) Orotidine 5'-phosphate => UMP. Orotidine 5'-phosphate <=> UMP + CO2 (R00965, EC 4.1.1.23). Catalysed by orotidine-5'-phosphate decarboxylase: STND_0929.

## Further reactions
* Uracil => UMP. UMP + Diphosphate <=> Uracil + 5-Phospho-alpha-D-ribose 1-diphosphate (R00966, EC 2.4.2.9). Catalysed by uracil phosphoribosyltransferase: STND_0348; pyrimidine operon attenuation protein / uracil phosphoribosyltransferase: STND_0520.
* UMP => Uridine. UMP + H2O <=> Uridine + Orthophosphate (R00963, EC 3.1.3.-). Catalysed by pyrimidine 5'-nucleotidase: STND_1253.
* Uridine => UMP. ATP + Uridine <=> ADP + UMP (R00964, EC 2.7.1.48). Catalysed by uridine kinase: STND_1209.
* Uridine => UMP. UTP + Uridine <=> UDP + UMP (R00967). Catalysed by uridine kinase: STND_1209.
* Uridine => UMP. GTP + Uridine <=> GDP + UMP (R00968, EC 2.7.1.48). Catalysed by uridine kinase: STND_1209.
* Uridine => UMP. ITP + Uridine <=> IDP + UMP (R00970). Catalysed by uridine kinase: STND_1209.
* Uridine => UMP. dGTP + Uridine <=> dGDP + UMP (R01880). Catalysed by uridine kinase: STND_1209.
* Uridine => UMP. dTTP + Uridine <=> dTDP + UMP (R02097). Catalysed by uridine kinase: STND_1209.
* Uridine => UMP. dCTP + Uridine <=> dCDP + UMP (R02327). Catalysed by uridine kinase: STND_1209.
* Uridine => UMP. dUTP + Uridine <=> dUDP + UMP (R02332). Catalysed by uridine kinase: STND_1209.
* dUMP => dUDP. ATP + dUMP <=> ADP + dUDP (R02098, EC 2.7.4.9). Catalysed by dTMP kinase: STND_0486.
* dUMP => Deoxyuridine. dUMP + H2O <=> Deoxyuridine + Orthophosphate (R02102, EC 3.1.3.-). Catalysed by pyrimidine 5'-nucleotidase: STND_1253.
* Deoxyuridine => dUMP. ATP + Deoxyuridine <=> ADP + dUMP (R02099, EC 2.7.1.21). Catalysed by thymidine kinase: STND_0739.
* dTMP => Thymidine. dTMP + H2O <=> Thymidine + Orthophosphate (R01569, EC 3.1.3.-). Catalysed by pyrimidine 5'-nucleotidase: STND_1253.
* Thymidine => dTMP. ATP + Thymidine <=> ADP + dTMP (R01567, EC 2.7.1.21). Catalysed by thymidine kinase: STND_0739.
* UTP => dUTP. UTP + Formate <=> dUTP + CO2 + H2O (R11635, EC 1.1.98.6). Catalysed by ribonucleoside-triphosphate reductase (formate): STND_1908.
* Cytidine => CMP. ATP + Cytidine <=> ADP + CMP (R00513, EC 2.7.1.48). Catalysed by uridine kinase: STND_1209.
* CMP => Cytidine. CMP + H2O <=> Cytidine + Orthophosphate (R00511, EC 3.1.3.-). Catalysed by pyrimidine 5'-nucleotidase: STND_1253.
* Cytidine => CMP. UTP + Cytidine <=> UDP + CMP (R00516). Catalysed by uridine kinase: STND_1209.
* CMP <=> CDP. ATP + CMP <=> ADP + CDP (R00512, EC 2.7.4.25). Catalysed by CMP/dCMP kinase: STND_1053.
* dCMP => dUMP. dCMP + H2O <=> dUMP + Ammonia (R01663, EC 3.5.4.12). Catalysed by dCMP deaminase: STND_1676.
* dCMP => Deoxycytidine. dCMP + H2O <=> Deoxycytidine + Orthophosphate (R01664, EC 3.1.3.-). Catalysed by pyrimidine 5'-nucleotidase: STND_1253.
* dCMP <=> dCDP. ATP + dCMP <=> ADP + dCDP (R01665, EC 2.7.4.25). Catalysed by CMP/dCMP kinase: STND_1053.
* 2'-Deoxy-5-hydroxymethylcytidine-5'-diphosphate => 2'-Deoxy-5-hydroxymethylcytidine-5'-triphosphate. 2'-Deoxy-5-hydroxymethylcytidine-5'-diphosphate + ATP <=> 2'-Deoxy-5-hydroxymethylcytidine-5'-triphosphate + ADP (R00139, EC 2.7.4.6). Catalysed by nucleoside-diphosphate kinase: STND_0878.
* Deoxycytidine => Deoxyuridine. Deoxycytidine + H2O <=> Deoxyuridine + Ammonia (R02485, EC 3.5.4.5). Catalysed by cytidine deaminase: STND_0795.
* Cytidine => CMP. GTP + Cytidine <=> GDP + CMP (R00517, EC 2.7.1.48). Catalysed by uridine kinase: STND_1209.
* Cytidine => CMP. dATP + Cytidine <=> dADP + CMP (R01548). Catalysed by uridine kinase: STND_1209.
* Cytidine => Uridine. Cytidine + H2O <=> Uridine + Ammonia (R01878, EC 3.5.4.5). Catalysed by cytidine deaminase: STND_0795.
* Cytidine => CMP. dGTP + Cytidine <=> dGDP + CMP (R02091). Catalysed by uridine kinase: STND_1209.
* Cytidine => CMP. dCTP + Cytidine <=> dCDP + CMP (R02371). Catalysed by uridine kinase: STND_1209.
* Cytidine => CMP. dUTP + Cytidine <=> dUDP + CMP (R02372). Catalysed by uridine kinase: STND_1209.
* CTP => dCTP. CTP + Formate <=> dCTP + CO2 + H2O (R11636, EC 1.1.98.6). Catalysed by ribonucleoside-triphosphate reductase (formate): STND_1908.
* 2',3'-Cyclic UMP => 3'-UMP. 2',3'-Cyclic UMP + H2O <=> 3'-UMP (R03538, EC 3.1.4.16). Catalysed by 2',3'-cyclic-nucleotide 2'-phosphodiesterase / 3'-nucleotidase: STND_0145.
* 3'-UMP => Uridine. 3'-UMP + H2O <=> Uridine + Orthophosphate (R01877, EC 3.1.3.6). Catalysed by 2',3'-cyclic-nucleotide 2'-phosphodiesterase / 3'-nucleotidase: STND_0145.
* 2',3'-Cyclic CMP => 3'-CMP. 2',3'-Cyclic CMP + H2O <=> 3'-CMP (R03929, EC 3.1.4.16). Catalysed by 2',3'-cyclic-nucleotide 2'-phosphodiesterase / 3'-nucleotidase: STND_0145.
* 3'-CMP => Cytidine. 3'-CMP + H2O <=> Cytidine + Orthophosphate (R02370, EC 3.1.3.6). Catalysed by 2',3'-cyclic-nucleotide 2'-phosphodiesterase / 3'-nucleotidase: STND_0145.

## Modules complete in this genome
* Pyrimidine ribonucleotide biosynthesis, UMP => UDP/UTP,CDP/CTP (M00052)
* Deoxyribonucleotide biosynthesis, ADP/GDP/CDP/UDP => dATP/dGTP/dCTP/dUTP (M00053)
* Pyrimidine deoxyribonucleotide biosynthesis, UDP => dTTP (M00938)
